# De Novo Triacylglycerol Biosynthesis TG(8:0/i-12:0/i-15:0) (SMP0106585, PW107626)

Organism: Rattus norvegicus
Category: Metabolic

## Description
A triglyceride (TG, triacylglycerol, TAG, or triacylglyceride) is an ester derived from glycerol and three fatty acids. Triglycerides are the main constituents of body fat in humans and other animals, as well as vegetable fat. They are also present in the blood to enable the bidirectional transference of adipose fat and blood glucose from the liver, and are a major component of human skin oils (Wikipedia). De novo biosynthesis of triglycerides is also known as the phosphatidic acid pathway, and it is mainly associated with the liver and adipose tissue. All membrane-localized enzymes are coloured dark green in the image. First, dihydroxyacetone phosphate (or glycerone phosphate) from glycolysis is used by the cytosolic enzyme glycerol-3-phosphate dehydrogenase [NAD(+)] to synthesize sn-glycerol 3-phosphate. Second, the mitochondrial outer membrane enzyme glycerol-3-phosphate acyltransferase esterifies an acyl-group to the sn-1 position of sn-glycerol 3-phosphate to form 1-acyl-sn-glycerol 3-phosphate (lysophosphatidic acid or LPA). The next three steps are localized to the endoplasmic reticulum membrane. The enzyme 1-acyl-sn-glycerol-3-phosphate acyltransferase converts LPA into phosphatidic acid (1,2-diacyl-sn-glycerol 3-phosphate) by esterifying an acyl-group to the sn-2 position of the glycerol backbone. Next, magnesium-dependent phosphatidate phosphatase catalyzes the conversion of phosphatidic acid into diacylglycerol. Last, the enzyme diacylglycerol O-acyltransferase synthesizes triacylglycerol from diacylglycerol and a fatty acyl-CoA.

## Proteins
Glycerol-3-phosphate dehydrogenase [NAD(+)] (Gpd1l, D3ZAP9); Glycerol-3-phosphate acyltransferase 2, mitochondrial (Gpat2, D3ZI76); 1-acylglycerol-3-phosphate O-acyltransferase 1; Lipin 2; Diacylglycerol O-acyltransferase 1 (Dgat1, Q9ERM3)

## Metabolites
Coenzyme A; DG(8:0/i-12:0/0:0); Dihydroxyacetone phosphate; Glycerol 3-phosphate; Hydrogen Ion; Isododecanoyl-CoA; Isopentadecanoyl-CoA; LPA(8:0/0:0); NAD; NADH; Octanoyl-CoA; PA(8:0/i-12:0); Phosphate; TG(8:0/i-12:0/i-15:0); Water

## Reactions
1. NADH + Dihydroxyacetone phosphate + Hydrogen Ion => NAD + Glycerol 3-phosphate; catalysed by Glycerol-3-phosphate dehydrogenase [NAD(+)], cytoplasmic (Gpd1l)
2. Octanoyl-CoA + Glycerol 3-phosphate => Coenzyme A + LPA(8:0/0:0); catalysed by Glycerol-3-phosphate acyltransferase 2, mitochondrial (Gpat2)
3. Transport: LPA(8:0/0:0) [Mitochondrial Outer Membrane] => LPA(8:0/0:0) [Endoplasmic Reticulum Membrane]
4. LPA(8:0/0:0) + Isododecanoyl-CoA => Coenzyme A + PA(8:0/i-12:0); catalysed by 1-acylglycerol-3-phosphate O-acyltransferase 1
5. Water + PA(8:0/i-12:0) => DG(8:0/i-12:0/0:0) + Phosphate; catalysed by Lipin 2
6. Isopentadecanoyl-CoA + DG(8:0/i-12:0/0:0) => Coenzyme A + TG(8:0/i-12:0/i-15:0); catalysed by Diacylglycerol O-acyltransferase (Dgat1)

## Linked pathways
Glycolysis via Dihydroxyacetone phosphate